A KEGG organism pathway
Organism: Rhodococcus sp. AH-ZY2 (Prokaryotes > Bacteria > Actinomycetota > Rhodococcus)
The steps and any description are KEGG's general ones. This genome's genes are matched to them by orthology.

Reaction sequence 1:
1) Sulfate <=> Adenylyl sulfate. ATP + Sulfate <=> Diphosphate + Adenylyl sulfate (R00529, EC 2.7.7.4). Catalysed by bifunctional enzyme CysN/CysC: cysC (QNA09_07585); sulfate adenylyltransferase subunit 1: QNA09_13785; sulfate adenylyltransferase subunit 2: cysD (QNA09_07580), cysD (QNA09_13780).
2) Adenylyl sulfate => 3'-Phosphoadenylyl sulfate. ATP + Adenylyl sulfate <=> ADP + 3'-Phosphoadenylyl sulfate (R00509, EC 2.7.1.25). Catalysed by bifunctional enzyme CysN/CysC: cysC.
3) 3'-Phosphoadenylyl sulfate => Sulfite. Thioredoxin + 3'-Phosphoadenylyl sulfate <=> Thioredoxin disulfide + Sulfite + Adenosine 3',5'-bisphosphate (R02021, EC 1.8.4.8). Catalysed by phosphoadenosine phosphosulfate reductase: QNA09_13775.
4) Sulfite <=> Hydrogen sulfide. Hydrogen sulfide + 3 NADP+ + 3 H2O <=> Sulfite + 3 NADPH + 3 H+ (R00858, EC 1.8.1.2). Catalysed by sulfite reductase (NADPH) flavoprotein alpha-component: QNA09_23510. Alternatively: Hydrogen sulfide + 6 Oxidized ferredoxin + 3 H2O <=> Sulfite + 6 Reduced ferredoxin + 6 H+ (R00859, EC 1.8.7.1). Catalysed by sulfite reductase (ferredoxin): QNA09_13770.

Reaction sequence 2:
1) L-Serine => O-Acetyl-L-serine. L-Serine + Acetyl-CoA <=> O-Acetyl-L-serine + CoA (R00586, EC 2.3.1.30). Catalysed by serine O-acetyltransferase: cysE (QNA09_19880).
2) O-Acetyl-L-serine + Hydrogen sulfide => L-Cysteine. O-Acetyl-L-serine + Hydrogen sulfide <=> L-Cysteine + Acetate (R00897, EC 2.5.1.47). Catalysed by cysteine synthase: QNA09_16790, cysK (QNA09_19885).

Further reactions:
  3'-Phosphoadenylyl sulfate => Adenylyl sulfate. 3'-Phosphoadenylyl sulfate + H2O <=> Adenylyl sulfate + Orthophosphate (R00508, EC 3.1.3.7). Catalysed by 3'(2'), 5'-bisphosphate nucleotidase: QNA09_07590; bifunctional oligoribonuclease and PAP phosphatase NrnA: QNA09_09200.
  O-Succinyl-L-homoserine + Hydrogen sulfide => Succinate + L-Homocysteine. O-Succinyl-L-homoserine + Hydrogen sulfide <=> L-Homocysteine + Succinate (R01288, EC 2.5.1.48, 2.5.1.-). Catalysed by cystathionine gamma-synthase: QNA09_05315; O-succinylhomoserine sulfhydrylase: QNA09_17895.
  Hydrogen sulfide => Polysulfide. n Hydrogen sulfide + n Quinone <=> Polysulfide + n Hydroquinone (R10152, EC 1.8.5.4). Catalysed by sulfide:quinone oxidoreductase: QNA09_19715.
  Methanethiol => Hydrogen sulfide. Methanethiol + Oxygen + H2O <=> Hydrogen sulfide + Formaldehyde + Hydrogen peroxide (R01851, EC 1.8.3.4). Catalysed by methanethiol oxidase: QNA09_08020.
  Methanethiol => Dimethyl sulfide. S-Adenosyl-L-methionine + Methanethiol <=> S-Adenosyl-L-homocysteine + Dimethyl sulfide (R11546, EC 2.1.1.334). Catalysed by methanethiol S-methyltransferase: QNA09_04235.
  Thiosulfate => Sulfite. Thiosulfate + Cyanide ion <=> Sulfite + Thiocyanate (R01931, EC 2.8.1.1). Catalysed by thiosulfate/3-mercaptopyruvate sulfurtransferase: QNA09_03335, QNA09_07495, QNA09_14965.
  L-Homoserine => O-Succinyl-L-homoserine. Succinyl-CoA + L-Homoserine <=> CoA + O-Succinyl-L-homoserine (R01777, EC 2.3.1.46). Catalysed by homoserine O-acetyltransferase/O-succinyltransferase: QNA09_15310.
  Alkanesulfonate => Sulfite. Alkanesulfonate + Reduced FMN + Oxygen <=> Aldehyde + FMN + Sulfite + H2O (R07210, EC 1.14.14.5). Catalysed by FMN reductase: QNA09_07115, QNA09_22840; alkanesulfonate monooxygenase: QNA09_22810.
  Dimethyl sulfone => Methanesulfonic acid. Dimethyl sulfone + 2 Reduced FMN + 2 Oxygen <=> Methanesulfonic acid + Formaldehyde + 2 FMN + 2 H2O (R10203, EC 1.14.14.35). Catalysed by dimethylsulfone monooxygenase: sfnG (QNA09_22835).
  Methanesulfonic acid => Sulfite. Methanesulfonic acid + Reduced FMN + Oxygen <=> FMN + Sulfite + H2O + Formaldehyde (R10206, EC 1.14.14.34, 1.14.14.5). Catalysed by FMN reductase: QNA09_07115, QNA09_22840; alkanesulfonate monooxygenase: QNA09_22810.

Other genes on the map:
  QNA09_13800: extracellular solute-binding protein [K23163]
  QNA09_22705: sulfate ABC transporter substrate-binding protein [K23163]
  cysT (QNA09_22710): (GenBank) sulfate ABC transporter permease subunit CysT [K02046]
  cysW (QNA09_22715): (GenBank) sulfate ABC transporter permease subunit CysW [K02047]
  QNA09_22720: sulfate ABC transporter ATP-binding protein [K02045; EC 7.3.2.3]

The pathway described above: Sulfur metabolism - Rhodococcus sp. AH-ZY2
KEGG pathway rhoy00920
Class: Metabolism > Energy metabolism

Sulfur is an essential element for life and the metabolism of organic sulfur compounds plays an important role in the global sulfur cycle. Sulfur occurs in various oxidation states ranging from +6 in sulfate to -2 in sulfide (H2S). Sulfate reduction can occur in both an energy consuming assimilatory pathway and an energy producing dissimilatory pathway. The assimilatory pathway, which is found in a wide range of organisms, produces reduced sulfur compounds for the biosynthesis of S-containing amino acids and does not lead to direct excretion of sulfide. In the dissimilatory pathway, which is restricted to obligatory anaerobic bacterial and archaeal lineages, sulfate (or sulfur) is the terminal electron acceptor of the respiratory chain producing large quantities of inorganic sulfide. Both pathways start from the activation of sulfate by reaction with ATP to form adenylyl sulfate (APS). In the assimilatory pathway APS is converted to 3'-phosphoadenylyl sulfate (PAPS) and then reduced to sulfite, and sulfite is further reduced to sulfide by the assimilatory sulfite reductase. In the dissimilatory pathway APS is directly reduced to sulfite, and sulfite is further reduced to sulfide by the dissimilatory sulfite reductase. The capacity for oxidation of sulfur is quite widespread among bacteria and archaea, comprising phototrophs and chemolithoautotrophs. The SOX (sulfur-oxidation) system is a well-known sulfur oxidation pathway and is found in both photosynthetic and non-photosynthetic sulfur-oxidizing bacteria. Green sulfur bacteria and purple sulfur bacteria carry out anoxygenic photosynthesis with reduced sulfur compounds such as sulfide and elemental sulfur, as well as thiosulfate (in some species with the SOX system), as the electron donor for photoautotrophic growth. In some chemolithoautotrophic sulfur oxidizers (such as Thiobacillus denitrificans), it has been suggested that dissimilatory sulfur reduction enzymes operate in the reverse direction, forming a sulfur oxidation pathway from sulfite to APS and then to sulfate.

Modules complete in this genome:
  Cysteine biosynthesis, serine => cysteine (M00021)
  Assimilatory sulfate reduction, sulfate => H2S (M00176)
